Anaplerotic Reactions in an organism or community that the file does not name
Subsystem of E. coli iJR904 (bioasp/meneco-pp), a genome-scale metabolic model of an organism or community that the file does not name. It holds 8 reactions.
The model file names no subsystems; reactions are grouped by the subsystem or pathway that their identifiers have in BiGG, VMH, KEGG or MetaCyc, so a group may be only a fragment of its pathway.

1. Isocitrate lyase, EC 4.1.3.1
   Isocitrate => Succinate + Glyoxylate  (cytosol)

2. Malate synthase, EC 2.3.3.9
   Acetyl-CoA + Glyoxylate + H2O => H+ + mal-L + Coenzyme A  (cytosol)

3. Malic enzyme (NAD), EC 1.1.1.38, 1.1.1.39
   mal-L + Nicotinamide adenine dinucleotide => Pyruvate + CO2 + Nicotinamide adenine dinucleotide - reduced  (cytosol)

4. Malic enzyme (NADP), EC 1.1.1.40
   mal-L + Nicotinamide adenine dinucleotide phosphate => Pyruvate + CO2 + Nicotinamide adenine dinucleotide phosphate - reduced  (cytosol)

5. Inorganic diphosphatase, EC 3.6.1.1
   H2O + Diphosphate => H+ + 2 Phosphate  (cytosol)

6. Inorganic triphosphatase, EC 3.6.1.25
   H2O + Inorganic triphosphate => H+ + Diphosphate + Phosphate  (cytosol)

7. Phosphoenolpyruvate carboxylase, EC 4.1.1.31
   CO2 + H2O + Phosphoenolpyruvate => H+ + Phosphate + Oxaloacetate  (cytosol)

8. Phosphoenolpyruvate carboxykinase, EC 4.1.1.49
   ATP C10H12N5O13P3 + Oxaloacetate => CO2 + ADP C10H12N5O10P2 + Phosphoenolpyruvate  (cytosol)